Path2Models BMID000000141444: Biosynthesis of siderophore group nonribosomal peptides
Organism: Bacteroides fragilis (strain ATCC 25285 / NCTC 9343)
1 reaction and 1 gene.
The model assigns no subsystems; reactions are grouped by the KEGG pathway of their KEGG reaction, so a group may be only a fragment of its pathway. Arrows are two-way because the pipeline did not curate directions.

1. chorismate hydroxymutase, EC 5.4.4.2, 5.4.99.6
   chorismate(2-) ⇌ isochorismate(2-)  (intracellular)
   Genes: BF1300